One subsystem of AGORA2 Streptococcus pneumoniae SP9 BS68, a genome-scale metabolic model of Streptococcus pneumoniae SP9 BS68, version 2.01: 3 reactions and 2 genes.

- Dimethylallyl diphosphate + Isopentenyl diphosphate => Geranyl diphosphate + Diphosphate in the cytosol. Dimethylallyltranstransferase (EC 2.5.1.1), encoded by unknown genes and CGSSP9BS68_RS19805 and unknown gene.
- Geranyl diphosphate + Isopentenyl diphosphate => Farnesyl diphosphate + Diphosphate in the cytosol. Geranyltranstransferase (EC 2.5.1.10), encoded by unknown genes and CGSSP9BS68_RS19805 and unknown gene.
- Farnesyl diphosphate + Isopentenyl diphosphate => Diphosphate + trans,trans,cis-Geranylgeranyl diphosphate in the cytosol. Farnesyltranstransferase (Trans, Trans, Cis-Geranylgeranyl Diphosphate-Generating) (EC 2.5.1.-), encoded by CGSSP9BS68_RS22180.

Genes: CGSSP9BS68_RS19805, CGSSP9BS68_RS22180

Subsystem: Cholesterol metabolism